A KEGG organism pathway
Organism: Pantoea sp. SOD02 (Prokaryotes > Bacteria > Enterobacteria > Pantoea)
The steps and any description are KEGG's general ones. This genome's genes are matched to them by orthology.
Only part of this genome's gene assignments is listed here. (part 1 of 2)

Reaction sequence 1:
(1) beta-D-Glucose 6-phosphate <=> D-Glucono-1,5-lactone 6-phosphate. beta-D-Glucose 6-phosphate + NADP+ <=> D-Glucono-1,5-lactone 6-phosphate + NADPH + H+ (R02736, EC 1.1.1.363, 1.1.1.49). Catalysed by glucose-6-phosphate 1-dehydrogenase: zwf (NR302_10875). Alternatively: beta-D-Glucose 6-phosphate + NAD+ <=> D-Glucono-1,5-lactone 6-phosphate + NADH + H+ (R10907, EC 1.1.1.363). Catalysed by glucose-6-phosphate 1-dehydrogenase: zwf.
(2) D-Glucono-1,5-lactone 6-phosphate <=> 6-Phospho-D-gluconate. D-Glucono-1,5-lactone 6-phosphate + H2O <=> 6-Phospho-D-gluconate (R02035, EC 3.1.1.31). Catalysed by 6-phosphogluconolactonase: pgl (NR302_06080).
(3) 6-Phospho-D-gluconate <=> D-Ribulose 5-phosphate. 6-Phospho-D-gluconate + NADP+ <=> D-Ribulose 5-phosphate + CO2 + NADPH + H+ (R01528, EC 1.1.1.44). Catalysed by 6-phosphogluconate dehydrogenase: gndA (NR302_12215). Alternatively: 6-Phospho-D-gluconate + NAD+ <=> D-Ribulose 5-phosphate + CO2 + NADH + H+ (R10221, EC 1.1.1.343). Catalysed by 6-phosphogluconate dehydrogenase: gndA.

Reaction sequence 2:
(1) Sulfate <=> Adenylyl sulfate. ATP + Sulfate <=> Diphosphate + Adenylyl sulfate (R00529, EC 2.7.7.4). Catalysed by sulfate adenylyltransferase subunit 1: cysN (NR302_14915); sulfate adenylyltransferase subunit 2: cysD (NR302_14920).
(2) Adenylyl sulfate <=> 3'-Phosphoadenylyl sulfate. ATP + Adenylyl sulfate <=> ADP + 3'-Phosphoadenylyl sulfate (R00509, EC 2.7.1.25). Catalysed by adenylylsulfate kinase: cysC (NR302_14910).
(3) 3'-Phosphoadenylyl sulfate <=> Sulfite. Thioredoxin + 3'-Phosphoadenylyl sulfate <=> Thioredoxin disulfide + Sulfite + Adenosine 3',5'-bisphosphate (R02021, EC 1.8.4.8). Catalysed by phosphoadenosine phosphosulfate reductase: NR302_14940.
(4) Sulfite <=> Hydrogen sulfide. Hydrogen sulfide + 3 NADP+ + 3 H2O <=> Sulfite + 3 NADPH + 3 H+ (R00858, EC 1.8.1.2). Catalysed by sulfite reductase (NADPH) hemoprotein beta-component: cysI (NR302_14945).

Reaction sequence 3 (genes listed for only part of it):
(1) D-Fructose 6-phosphate + D-Glyceraldehyde 3-phosphate <=> D-Erythrose 4-phosphate + D-Xylulose 5-phosphate. Reaction R01067.
(2) D-Erythrose 4-phosphate + D-Fructose 6-phosphate <=> Sedoheptulose 7-phosphate + D-Glyceraldehyde 3-phosphate. Sedoheptulose 7-phosphate + D-Glyceraldehyde 3-phosphate <=> D-Erythrose 4-phosphate + D-Fructose 6-phosphate (R08575, EC 2.2.1.2). Catalysed by transaldolase: tal (NR302_03415), tal (NR302_13705).
(3) Sedoheptulose 7-phosphate + D-Glyceraldehyde 3-phosphate <=> D-Ribose 5-phosphate + D-Xylulose 5-phosphate. Reaction R01641.
(4) D-Xylulose 5-phosphate <=> D-Ribulose 5-phosphate. D-Ribulose 5-phosphate <=> D-Xylulose 5-phosphate (R01529, EC 5.1.3.1). Catalysed by ribulose-phosphate 3-epimerase: rpe (NR302_17960).
(5) D-Ribulose 5-phosphate <=> D-Ribose 5-phosphate. D-Ribose 5-phosphate <=> D-Ribulose 5-phosphate (R01056, EC 5.3.1.6). Catalysed by ribose 5-phosphate isomerase A: rpiA (NR302_15455).

Reaction sequence 4:
(1) Nitrate => Nitrite. Nitrite + Acceptor + H2O <=> Nitrate + Reduced acceptor (R00798, EC 1.7.99.-). Catalysed by nitrate reductase (cytochrome): napA (NR302_13780); nitrate reductase (cytochrome), electron transfer subunit: napB (NR302_13775). Alternatively: 2 Ferrocytochrome + Nitrate <=> 2 Ferricytochrome + Nitrite + H2O (R03071, EC 1.9.6.1). Catalysed by nitrate reductase (cytochrome): napA.
(2) Nitrite <=> Ammonia. Ammonia + 3 NAD+ + 2 H2O <=> Nitrite + 3 NADH + 3 H+ (R00787, EC 1.7.1.15). Catalysed by nitrite reductase (NADH) large subunit: nirB (NR302_17925); nitrite reductase (NADH) small subunit: nirD (NR302_17930).

Reaction sequence 5:
(1) Acetyl-CoA <=> Acetyl phosphate. Acetyl-CoA + Orthophosphate <=> CoA + Acetyl phosphate (R00230, EC 2.3.1.8). Catalysed by phosphate acetyltransferase: pta (NR302_13060).
(2) Acetyl phosphate <=> Acetate. ATP + Acetate <=> ADP + Acetyl phosphate (R00315, EC 2.7.2.1). Catalysed by acetate kinase: ackA (NR302_13055).

Reaction sequence 6:
(1) Phosphoenolpyruvate + CO2 <=> Oxaloacetate. Orthophosphate + Oxaloacetate <=> H2O + Phosphoenolpyruvate + CO2 (R00345, EC 4.1.1.31). Catalysed by phosphoenolpyruvate carboxylase: ppc (NR302_18815).
(2) Oxaloacetate <=> (S)-Malate. (S)-Malate + NAD+ <=> Oxaloacetate + NADH + H+ (R00342, EC 1.1.1.37). Catalysed by malate dehydrogenase: mdh (NR302_17325).

Reaction sequence 7 (genes listed for only part of it):
(1) beta-D-Glucose 6-phosphate <=> D-Glucono-1,5-lactone 6-phosphate. Reaction R02736 (zwf), as in step 1 of reaction sequence 1. Alternatively: Reaction R10907 (zwf), as in step 1 of reaction sequence 1.
(2) D-Glucono-1,5-lactone 6-phosphate <=> 6-Phospho-D-gluconate. Reaction R02035 (pgl), as in step 2 of reaction sequence 1.
(3) 6-Phospho-D-gluconate <=> D-Ribulose 5-phosphate. Reaction R01528 (gndA), as in step 3 of reaction sequence 1. Alternatively: Reaction R10221 (gndA), as in step 3 of reaction sequence 1.
(4) D-Ribulose 5-phosphate <=> D-Xylulose 5-phosphate. Reaction R01529 (rpe), as in step 4 of reaction sequence 3.
(5) From the product of step 3: D-Ribulose 5-phosphate <=> D-Ribose 5-phosphate. Reaction R01056 (rpiA), as in step 5 of reaction sequence 3.
(6) D-Ribose 5-phosphate + D-Xylulose 5-phosphate <=> Sedoheptulose 7-phosphate + D-Glyceraldehyde 3-phosphate. Reaction R01641.
(7) Sedoheptulose 7-phosphate + D-Glyceraldehyde 3-phosphate <=> D-Erythrose 4-phosphate + D-Fructose 6-phosphate. Reaction R08575 (tal), as in step 2 of reaction sequence 3.
(8) D-Erythrose 4-phosphate + D-Xylulose 5-phosphate <=> D-Fructose 6-phosphate + D-Glyceraldehyde 3-phosphate. Reaction R01067.
(9) D-Fructose 6-phosphate <=> alpha-D-Glucose 6-phosphate. alpha-D-Glucose 6-phosphate <=> D-Fructose 6-phosphate (R13199, EC 5.3.1.9). Catalysed by glucose-6-phosphate isomerase: pgi (NR302_01285).
(10) alpha-D-Glucose 6-phosphate <=> beta-D-Glucose 6-phosphate (R02739, EC 5.3.1.9). Catalysed by glucose-6-phosphate isomerase: pgi.

Reaction sequence 8 (genes listed for only part of it):
(1) Acetyl-CoA <=> Pyruvate. 2 Reduced ferredoxin + Acetyl-CoA + CO2 + 2 H+ <=> 2 Oxidized ferredoxin + Pyruvate + CoA (R01196, EC 1.2.7.1). Catalysed by pyruvate-ferredoxin/flavodoxin oxidoreductase: nifJ (NR302_10045). Alternatively: Pyruvate + CoA + Oxidized flavodoxin <=> Acetyl-CoA + CO2 + Reduced flavodoxin (R10866, EC 1.2.8.1). Catalysed by pyruvate-ferredoxin/flavodoxin oxidoreductase: nifJ.
(2) Pyruvate <=> Phosphoenolpyruvate. Reaction R00199 or R00206.
(3) Phosphoenolpyruvate <=> Oxaloacetate. Reaction R00345 (ppc), as in step 1 of reaction sequence 6.
(4) Oxaloacetate <=> (S)-Malate. Reaction R00342 (mdh), as in step 2 of reaction sequence 6.
(5) (S)-Malate <=> Fumarate. (S)-Malate <=> Fumarate + H2O (R01082, EC 4.2.1.2). Catalysed by fumarate hydratase, class I: fumA (NR302_08055); fumarate hydratase, class II: fumC (NR302_08880).
(6) Fumarate <=> Succinate. Quinone + Succinate <=> Hydroquinone + Fumarate (R02164, EC 1.3.5.1). Catalysed by succinate dehydrogenase flavoprotein subunit: sdhA (NR302_05880); succinate dehydrogenase iron-sulfur subunit: NR302_05885; succinate dehydrogenase cytochrome b subunit: sdhC (NR302_05870); succinate dehydrogenase membrane anchor subunit: sdhD (NR302_05875).
(7) Succinate <=> Succinyl-CoA. ATP + Succinate + CoA <=> ADP + Orthophosphate + Succinyl-CoA (R00405, EC 6.2.1.5). Catalysed by succinyl-CoA synthetase alpha subunit: sucD (NR302_05905); succinyl-CoA synthetase beta subunit: sucC (NR302_05900).
(8) Succinyl-CoA <=> 2-Oxoglutarate. Reaction R01197.
(9) 2-Oxoglutarate <=> Isocitrate. Isocitrate + NADP+ <=> 2-Oxoglutarate + CO2 + NADPH + H+ (R00267, EC 1.1.1.42). Catalysed by isocitrate dehydrogenase: icd (NR302_07865).
(10) Isocitrate <=> cis-Aconitate. Isocitrate <=> cis-Aconitate + H2O (R01900, EC 4.2.1.3). Catalysed by aconitate hydratase 2 / 2-methylisocitrate dehydratase: acnB (NR302_03825); aconitate hydratase A / 2-methylisocitrate dehydratase: acnA (NR302_10255).
(11) cis-Aconitate <=> Citrate. Citrate <=> cis-Aconitate + H2O (R01325, EC 4.2.1.3). Catalysed by aconitate hydratase 2 / 2-methylisocitrate dehydratase: acnB; aconitate hydratase A / 2-methylisocitrate dehydratase: acnA.
(12) Citrate <=> (3S)-Citryl-CoA. Reaction R01322.
(13) (3S)-Citryl-CoA <=> Oxaloacetate + Acetyl-CoA. Reaction R00354.

Reaction sequence 9 (genes listed for only part of it):
(1) CO2 + D-Ribulose 1,5-bisphosphate <=> 3-Phospho-D-glycerate. Reaction R00024.
(2) 3-Phospho-D-glycerate <=> 3-Phospho-D-glyceroyl phosphate. ATP + 3-Phospho-D-glycerate <=> ADP + 3-Phospho-D-glyceroyl phosphate (R01512, EC 2.7.2.3). Catalysed by phosphoglycerate kinase: pgk (NR302_15500).
(3) 3-Phospho-D-glyceroyl phosphate <=> D-Glyceraldehyde 3-phosphate. D-Glyceraldehyde 3-phosphate + Orthophosphate + NAD+ <=> 3-Phospho-D-glyceroyl phosphate + NADH + H+ (R01061, EC 1.2.1.12). Catalysed by glyceraldehyde 3-phosphate dehydrogenase (phosphorylating): gapA (NR302_10545), gap (NR302_11325).
(4) D-Glyceraldehyde 3-phosphate <=> Glycerone phosphate. Reaction R01015.
(5) D-Glyceraldehyde 3-phosphate + Glycerone phosphate <=> D-Fructose 1,6-bisphosphate. D-Fructose 1,6-bisphosphate <=> Glycerone phosphate + D-Glyceraldehyde 3-phosphate (R01068, EC 4.1.2.13). Catalysed by fructose-bisphosphate aldolase, class I: fbaB (NR302_12455).
(6) D-Fructose 1,6-bisphosphate <=> D-Fructose 6-phosphate. D-Fructose 1,6-bisphosphate + H2O <=> D-Fructose 6-phosphate + Orthophosphate (R00762, EC 3.1.3.11). Catalysed by fructose-1,6-bisphosphatase II: glpX (NR302_18890); fructose-1,6-bisphosphatase I: fbp (NR302_17085).
(7) D-Fructose 6-phosphate + D-Glyceraldehyde 3-phosphate <=> D-Erythrose 4-phosphate + D-Xylulose 5-phosphate. Reaction R01067.
(8) D-Erythrose 4-phosphate + Glycerone phosphate <=> Sedoheptulose 1,7-bisphosphate. Sedoheptulose 1,7-bisphosphate <=> Glycerone phosphate + D-Erythrose 4-phosphate (R01829, EC 4.1.2.13). Catalysed by fructose-bisphosphate aldolase, class I: fbaB.
(9) From the product of step 7: D-Erythrose 4-phosphate + D-Fructose 6-phosphate <=> Sedoheptulose 7-phosphate + D-Glyceraldehyde 3-phosphate. Reaction R08575 (tal), as in step 2 of reaction sequence 3.
(10) From the product of step 8: Sedoheptulose 1,7-bisphosphate <=> Sedoheptulose 7-phosphate. Reaction R01845.
(11) Sedoheptulose 7-phosphate + D-Glyceraldehyde 3-phosphate <=> D-Ribose 5-phosphate + D-Xylulose 5-phosphate. Reaction R01641.
(12) D-Ribose 5-phosphate <=> D-Ribulose 5-phosphate. Reaction R01056 (rpiA), as in step 5 of reaction sequence 3.
(13) From the product of step 11: D-Xylulose 5-phosphate <=> D-Ribulose 5-phosphate. Reaction R01529 (rpe), as in step 4 of reaction sequence 3.
(14) D-Ribulose 5-phosphate <=> D-Ribulose 1,5-bisphosphate. Reaction R01523.

Reaction sequence 10 (genes listed for only part of it):
(1) Oxaloacetate + Propanoyl-CoA <=> 2-Methylcitrate. Reaction R00931.
(2) 2-Methylcitrate <=> 2-Methyl-trans-aconitate. Reaction R11263.
(3) 2-Methyl-trans-aconitate <=> (Z)-But-2-ene-1,2,3-tricarboxylate. Reaction R11264.
(4) (Z)-But-2-ene-1,2,3-tricarboxylate <=> (2S,3R)-3-Hydroxybutane-1,2,3-tricarboxylate. (2S,3R)-3-Hydroxybutane-1,2,3-tricarboxylate <=> (Z)-But-2-ene-1,2,3-tricarboxylate + H2O (R04425, EC 4.2.1.99). Catalysed by aconitate hydratase 2 / 2-methylisocitrate dehydratase: acnB; aconitate hydratase A / 2-methylisocitrate dehydratase: acnA.
(5) (2S,3R)-3-Hydroxybutane-1,2,3-tricarboxylate <=> Succinate. (2S,3R)-3-Hydroxybutane-1,2,3-tricarboxylate <=> Pyruvate + Succinate (R00409, EC 4.1.3.30). Catalysed by isocitrate/methylisocitrate lyase: aceA (NR302_01245).
(6) Succinate <=> Fumarate. Reaction R02164 (sdhA, NR302_05885, sdhC, sdhD), as in step 6 of reaction sequence 8.
(7) Fumarate <=> (S)-Malate. Reaction R01082 (fumA, fumC), as in step 5 of reaction sequence 8.
(8) (S)-Malate <=> Oxaloacetate. Reaction R00342 (mdh), as in step 2 of reaction sequence 6. Alternatively: (S)-Malate + Quinone <=> Oxaloacetate + Hydroquinone (R00361, EC 1.1.5.4). Catalysed by malate dehydrogenase (quinone): mqo (NR302_18610), mqo (NR302_22080).

Further reactions:
* Acetyl-CoA <=> Malonyl-CoA. ATP + Acetyl-CoA + HCO3- <=> ADP + Orthophosphate + Malonyl-CoA (R00742, EC 6.4.1.2). Catalysed by acetyl-CoA carboxylase, biotin carboxylase subunit: accC (NR302_17440); acetyl-CoA carboxylase carboxyl transferase subunit beta: accD (NR302_13150); acetyl-CoA carboxylase biotin carboxyl carrier protein: accB (NR302_17435).
* 3-Hydroxypropionyl-CoA <=> Propenoyl-CoA. 3-Hydroxypropionyl-CoA <=> Propenoyl-CoA + H2O (R03045, EC 4.2.1.17). Catalysed by 3-hydroxyacyl-CoA dehydrogenase / enoyl-CoA hydratase / 3-hydroxybutyryl-CoA epimerase: fadJ (NR302_13255); 3-hydroxyacyl-CoA dehydrogenase / enoyl-CoA hydratase / 3-hydroxybutyryl-CoA epimerase / enoyl-CoA isomerase: fadB (NR302_01020).
* Crotonoyl-CoA <=> (S)-3-Hydroxybutanoyl-CoA. (S)-3-Hydroxybutanoyl-CoA <=> Crotonoyl-CoA + H2O (R03026, EC 4.2.1.17). Catalysed by 3-hydroxyacyl-CoA dehydrogenase / enoyl-CoA hydratase / 3-hydroxybutyryl-CoA epimerase: fadJ; 3-hydroxyacyl-CoA dehydrogenase / enoyl-CoA hydratase / 3-hydroxybutyryl-CoA epimerase / enoyl-CoA isomerase: fadB.
* (S)-3-Hydroxybutanoyl-CoA <=> Acetoacetyl-CoA. (S)-3-Hydroxybutanoyl-CoA + NAD+ <=> Acetoacetyl-CoA + NADH + H+ (R01975, EC 1.1.1.35). Catalysed by 3-hydroxyacyl-CoA dehydrogenase / enoyl-CoA hydratase / 3-hydroxybutyryl-CoA epimerase: fadJ; 3-hydroxyacyl-CoA dehydrogenase / enoyl-CoA hydratase / 3-hydroxybutyryl-CoA epimerase / enoyl-CoA isomerase: fadB.
* Acetoacetyl-CoA <=> Acetyl-CoA. 2 Acetyl-CoA <=> CoA + Acetoacetyl-CoA (R00238, EC 2.3.1.16). Catalysed by acetyl-CoA acyltransferase: fadA (NR302_01015), fadI (NR302_13260).
* Acetaldehyde <=> Acetyl-CoA. Acetaldehyde + CoA + NAD+ <=> Acetyl-CoA + NADH + H+ (R00228, EC 1.2.1.10). Catalysed by acetaldehyde dehydrogenase / alcohol dehydrogenase: adhE (NR302_10435).
* Isocitrate <=> Oxalosuccinate. Isocitrate + NADP+ <=> Oxalosuccinate + NADPH + H+ (R01899, EC 1.1.1.42). Catalysed by isocitrate dehydrogenase: icd.
* Oxalosuccinate <=> 2-Oxoglutarate. Oxalosuccinate <=> 2-Oxoglutarate + CO2 (R00268, EC 1.1.1.42). Catalysed by isocitrate dehydrogenase: icd.
* 5-Aminopentanoate <=> 5-Oxopentanoate. 5-Aminopentanoate + 2-Oxoglutarate <=> 5-Oxopentanoate + L-Glutamate (R02274, EC 2.6.1.48). Catalysed by 4-aminobutyrate aminotransferase / (S)-3-amino-2-methylpropionate transaminase / 5-aminovalerate transaminase: gabT (NR302_11890).
* L-Lysine <=> D-Lysine (R00460, EC 5.1.1.10). Catalysed by amino-acid racemase: NR302_19755.
* Hydroxypyruvate <=> D-Glycerate. D-Glycerate + NAD+ <=> Hydroxypyruvate + NADH + H+ (R01388, EC 1.1.1.81). Catalysed by glyoxylate/hydroxypyruvate/2-ketogluconate reductase: ghrB (NR302_00155).
* 2-Phospho-D-glycerate <=> Phosphoenolpyruvate. 2-Phospho-D-glycerate <=> Phosphoenolpyruvate + H2O (R00658, EC 4.2.1.11). Catalysed by enolase 1/2/3: eno (NR302_14970).
* 5-Carboxy-2-pentenoyl-CoA <=> (3S)-3-Hydroxyadipyl-CoA. 5-Carboxy-2-pentenoyl-CoA + H2O <=> (3S)-3-Hydroxyadipyl-CoA (R06942, EC 4.2.1.17). Catalysed by 3-hydroxyacyl-CoA dehydrogenase / enoyl-CoA hydratase / 3-hydroxybutyryl-CoA epimerase: fadJ; 3-hydroxyacyl-CoA dehydrogenase / enoyl-CoA hydratase / 3-hydroxybutyryl-CoA epimerase / enoyl-CoA isomerase: fadB.
* (3S)-3-Hydroxyadipyl-CoA <=> 3-Oxoadipyl-CoA. (3S)-3-Hydroxyadipyl-CoA + NAD+ <=> 3-Oxoadipyl-CoA + NADH + H+ (R06941, EC 1.1.1.35). Catalysed by 3-hydroxyacyl-CoA dehydrogenase / enoyl-CoA hydratase / 3-hydroxybutyryl-CoA epimerase: fadJ; 3-hydroxyacyl-CoA dehydrogenase / enoyl-CoA hydratase / 3-hydroxybutyryl-CoA epimerase / enoyl-CoA isomerase: fadB.
* 3-Oxoadipyl-CoA <=> Succinyl-CoA. Succinyl-CoA + Acetyl-CoA <=> CoA + 3-Oxoadipyl-CoA (R00829, EC 2.3.1.16). Catalysed by acetyl-CoA acyltransferase: fadA, fadI.
* Acetate <=> Acetyl-CoA. ATP + Acetate + CoA <=> AMP + Diphosphate + Acetyl-CoA (R00235, EC 6.2.1.1). Catalysed by acetyl-CoA synthetase: acs (NR302_01750).
* 10-Formyltetrahydrofolate <=> 5,10-Methenyltetrahydrofolate. 5,10-Methenyltetrahydrofolate + H2O <=> 10-Formyltetrahydrofolate + H+ (R01655, EC 3.5.4.9). Catalysed by methylenetetrahydrofolate dehydrogenase (NADP+) / methenyltetrahydrofolate cyclohydrolase: folD (NR302_05385).
* 5,10-Methenyltetrahydrofolate <=> 5,10-Methylenetetrahydrofolate. 5,10-Methylenetetrahydrofolate + NADP+ <=> 5,10-Methenyltetrahydrofolate + NADPH (R01220, EC 1.5.1.5). Catalysed by methylenetetrahydrofolate dehydrogenase (NADP+) / methenyltetrahydrofolate cyclohydrolase: folD.
* 5,10-Methylenetetrahydrofolate <=> 5-Methyltetrahydrofolate. 5-Methyltetrahydrofolate + NAD+ <=> 5,10-Methylenetetrahydrofolate + NADH + H+ (R07168, EC 1.5.1.54). Catalysed by methylenetetrahydrofolate reductase (NADH): metF (NR302_18820).
* (2R)-3-Sulfolactate <=> 3-Sulfopyruvate. (2R)-3-Sulfolactate + NAD+ <=> 3-Sulfopyruvate + NADH + H+ (R07136, EC 1.1.1.37). Catalysed by malate dehydrogenase: mdh.
* L-Aspartate <=> 4-Phospho-L-aspartate. ATP + L-Aspartate <=> ADP + 4-Phospho-L-aspartate (R00480, EC 2.7.2.4). Catalysed by aspartate kinase: lysC (NR302_01295); bifunctional aspartokinase / homoserine dehydrogenase 1: thrA (NR302_03395).
* 4-Phospho-L-aspartate <=> L-Aspartate 4-semialdehyde. L-Aspartate 4-semialdehyde + Orthophosphate + NADP+ <=> 4-Phospho-L-aspartate + NADPH + H+ (R02291, EC 1.2.1.11). Catalysed by aspartate-semialdehyde dehydrogenase: asd (NR302_01315).
* L-Ribulose 5-phosphate <=> D-Xylulose 5-phosphate (R05850, EC 5.1.3.4). Catalysed by L-ribulose-5-phosphate 4-epimerase: araD (NR302_10215).
* D-Galacturonate <=> D-Tagaturonate (R01983, EC 5.3.1.12). Catalysed by glucuronate isomerase: uxaC (NR302_09190), uxaC (NR302_16905).
* 2-Dehydro-3-deoxy-D-gluconate <=> 2-Dehydro-3-deoxy-6-phospho-D-gluconate. ATP + 2-Dehydro-3-deoxy-D-gluconate <=> ADP + 2-Dehydro-3-deoxy-6-phospho-D-gluconate (R01541, EC 2.7.1.45). Catalysed by 2-dehydro-3-deoxygluconokinase: NR302_00165.
* Oxaloacetate <=> Phosphoenolpyruvate. ATP + Oxaloacetate <=> ADP + Phosphoenolpyruvate + CO2 (R00341, EC 4.1.1.49). Catalysed by phosphoenolpyruvate carboxykinase (ATP): pckA (NR302_18040).
* (S)-Malate <=> Pyruvate + CO2. (S)-Malate + NADP+ <=> Pyruvate + CO2 + NADPH + H+ (R00216, EC 1.1.1.40). Catalysed by malate dehydrogenase (oxaloacetate-decarboxylating)(NADP+): maeB (NR302_13700).
* Ethylene glycol <=> Glycolaldehyde. Ethylene glycol + NAD+ <=> Glycolaldehyde + NADH + H+ (R01781, EC 1.1.1.77). Catalysed by lactaldehyde reductase: fucO (NR302_08175).
* Glycolaldehyde <=> Glycolate. Glycolaldehyde + NAD+ + H2O <=> Glycolate + NADH + H+ (R01333, EC 1.2.1.21). Catalysed by lactaldehyde dehydrogenase / glycolaldehyde dehydrogenase: aldA (NR302_09840).
* Glycolate <=> Glyoxylate. Glycolate + NADP+ <=> Glyoxylate + NADPH + H+ (R00465, EC 1.1.1.79). Catalysed by glyoxylate/hydroxypyruvate/2-ketogluconate reductase: ghrB.
* (S)-Malate <=> Glyoxylate. (S)-Malate + CoA <=> Acetyl-CoA + H2O + Glyoxylate (R00472, EC 2.3.3.9). Catalysed by malate synthase: aceB (NR302_01240).
* Pyruvate <=> Phosphoenolpyruvate. ATP + Pyruvate <=> ADP + Phosphoenolpyruvate (R00200, EC 2.7.1.40). Catalysed by pyruvate kinase: pykF (NR302_08560), pyk (NR302_10885).
* Pyruvate <=> Acetyl-CoA. Pyruvate + CoA + NAD+ <=> Acetyl-CoA + CO2 + NADH + H+ (R00209, EC 1.2.1.104). Catalysed by pyruvate dehydrogenase E1 component: aceE (NR302_03800); dihydrolipoyl dehydrogenase: lpdA (NR302_03810); pyruvate dehydrogenase E2 component (dihydrolipoyllysine-residue acetyltransferase): aceF (NR302_03805).
* Pyruvate <=> Acetyl-CoA. Acetyl-CoA + Formate <=> CoA + Pyruvate (R00212, EC 2.3.1.54). Catalysed by formate C-acetyltransferase: pflB (NR302_06870).

The pathway described above: Microbial metabolism in diverse environments - Pantoea sp. SOD02
KEGG pathway panz01120
Class: Pathway map
